Model Exported from COBRA Toolbox (emilpaulitz/PCM): oxylipin metabolism
Organism: an organism or community that the file does not name
7 reactions and 7 genes.

- O2, oxygen [chloroplast] + [FA0101] FA 18:3(9Z,12Z,15Z) [chloroplastMembrane] -> [FA0200] FA 18:3;O2 [(9Z,11E,15Z)-(13S)-Hydroperoxyoctadeca-9,11,15-trienoate] [chloroplastMembrane]. 13-lipoperoxidase (EC 1.13.11.12), encoded by ATBur_0_1G60060. KEGG R07869.
- [FA0200] FA 18:3;O2 [(9Z,11E,15Z)-(13S)-Hydroperoxyoctadeca-9,11,15-trienoate] [chloroplastMembrane] -> [FA0200] FA 18:4;O [(9Z)-(13S)-12,13-Epoxyoctadeca-9,11,15-trienoate] [chloroplastMembrane] + H2O, water [chloroplast]. Allene oxide synthase (EC 4.2.1.92), encoded by ATBur_0_5G41930. KEGG R07863.
- [FA0200] FA 18:4;O [(9Z)-(13S)-12,13-Epoxyoctadeca-9,11,15-trienoate] -> [FA0201] FA 18:4;O [(15Z)-12-Oxophyto-10,15-dienoate] in the chloroplastMembrane. Allene oxide cyclase (EC 5.3.99.6), encoded by ATBur_0_3G34750. KEGG R03402.
- [FA0200] FA 18:4;O [(9Z)-(13S)-12,13-Epoxyoctadeca-9,11,15-trienoate] -> [FA0201] FA 18:4;O [(15Z)-12-Oxophyto-10,15-dienoate] in the chloroplastMembrane. Allene oxide cyclase (EC 5.3.99.6), encoded by ATBur_0_3G34760. KEGG R03402.
- [FA0200] FA 18:4;O [(9Z)-(13S)-12,13-Epoxyoctadeca-9,11,15-trienoate] -> [FA0201] FA 18:4;O [(15Z)-12-Oxophyto-10,15-dienoate] in the chloroplastMembrane. Allene oxide cyclase (EC 5.3.99.6), encoded by ATBur_0_3G34770. KEGG R03402.
- O2, oxygen [chloroplast] + [FA0101] FA 18:3(9Z,12Z,15Z) [chloroplastMembrane] -> [FA0200] FA 18:3;O2 [(9Z,11E,15Z)-(13S)-Hydroperoxyoctadeca-9,11,15-trienoate] [chloroplastMembrane]. 13-lipoperoxidase (EC 1.13.11.12), encoded by ATBur_0_1G64730. KEGG R07869.
- O2, oxygen [chloroplast] + [FA0101] FA 18:3(9Z,12Z,15Z) [chloroplastMembrane] -> [FA0200] FA 18:3;O2 [(9Z,11E,15Z)-(13S)-Hydroperoxyoctadeca-9,11,15-trienoate] [chloroplastMembrane]. 13-lipoperoxidase (EC 1.13.11.12), encoded by ATBur_0_3G41120. KEGG R07869.

Genes: ATBur_0_5G41930, ATBur_0_3G34750, ATBur_0_3G34760, ATBur_0_3G34770, ATBur_0_1G60060, ATBur_0_1G64730, ATBur_0_3G41120